One subsystem of blankName (saracardoso/Metabolic_Models), a genome-scale metabolic model of Homo sapiens: 61 reactions and 39 genes.

reaction | equation | compartment | EC | gene rule | PMID
MAR01305 | arachidonate + 2 O2 → prostaglandin G2 | endoplasmic reticulum | 1.14.99.1 | PTGS2 or PTGS1 | 4521806, 4776443 Closed in the default model.
MAR01307 | 2 H+ + prostaglandin G2 → H2O + prostaglandin H2 | endoplasmic reticulum | 1.14.99.1 | PTGS2 or PTGS1 | 4514999 Closed in the default model.
MAR01308 | prostaglandin H2 → prostaglandin I2 | endoplasmic reticulum | 5.3.99.4 | PTGIS | 15115769 Closed in the default model.
MAR01313 | prostaglandin H2 → thromboxane A2 | endoplasmic reticulum | 5.3.99.5 | TBXAS1 | 7925341, 11465543
MAR01315 | H2O + thromboxane A2 → thromboxane B2 | endoplasmic reticulum | - | - | - Closed in the default model.
MAR01310 | 6-oxo-prostaglandin F1alpha → H2O + prostaglandin I2 | endoplasmic reticulum | - | - | 10534257 Closed in the default model.
NAD Dependent 11-Hydroxythromboxane B2 Dehydrogenase | 11-dehydro-thromboxane B2 + H+ + NADH ⇌ NAD+ + thromboxane B2 | cytosol | - | - | -
MAR01319 | 6-oxo-prostaglandin E1 + H+ + NADH ⇌ 6-oxo-prostaglandin F1alpha + NAD+ | cytosol | - | - | -
MAR01318 | 6-oxo-prostaglandin F1alpha → H2O + prostaglandin I2 | cytosol | - | - | - Closed in the default model.
MAR01320 | 6-oxo-prostaglandin F1alpha + 2 H+ + 2 NADH ⇌ H2O + 2 NAD+ + prostaglandin F1alpha | cytosol | - | - | -
MAR01321 | H2O + prostaglandin A2 → prostaglandin E2 | cytosol | 4.2.1.- | RPP14 or SCARF2 | 10200320, 234423 Closed in the default model.
MAR01324 | H2O + prostaglandin B2 ⇌ prostaglandin E2 | cytosol | - | - | 11447235
MAR01341 | H2O + prostaglandin-PGE2-glyceryl ester ⇌ glycerol + H+ + prostaglandin E2 | cytosol | 3.1.-.- | - | 11447235
MAR01342 | H2O + prostaglandin-PGE2-1-glyceryl ester ⇌ glycerol + H+ + prostaglandin E2 | cytosol | 3.1.-.- | - | 11447235
MAR01343 | H2O + prostaglandin-PGE2-3-glyceryl ester ⇌ glycerol + H+ + prostaglandin E2 | cytosol | 3.1.-.- | - | 11447235
MAR01347 | 2-arachidonoylglycerol + H2O ⇌ arachidonate + glycerol + H+ | cytosol | 3.5.1.99 | FAAH | 12023533, 11585048
MAR01346 | arachidonate + ethanolamine → anandamide + H2O | cytosol | 3.5.1.99 | FAAH | 11585048, 12023533, 12060782, 11585048
MAR01364 | arachidonate + O2- → 12-peroxy-(5Z,8Z,10E,14Z)-eicosatetraenoate + H+ | cytosol | - | - | 2123555 Closed in the default model.
MAR01365 | 12-peroxy-(5Z,8Z,10E,14Z)-eicosatetraenoate + ascorbate + O2 → 11,15-cyclo-12,14-cycloperoxy-8-hydroperoxy-(5Z,9E)-eicosadienoate + monodehydroascorbate | cytosol | - | - | 2123555
MAR01366 | 11,15-cyclo-12,14-cycloperoxy-8-hydroperoxy-(5Z,9E)-eicosadienoate + 4 H+ ⇌ 11,15-cyclo-8,12,14-trihydroxy-(5Z,9E)-eicosadienoic acid + H2O | cytosol | - | - | 2123555
MAR01322 | prostaglandin A2 → prostaglandin C2 | cytosol | 5.3.-.- | - | 234423 Closed in the default model.
MAR01323 | prostaglandin B2 → prostaglandin C2 | cytosol | 5.3.3.9 | - | 234423 Closed in the default model.
MAR01328 | 15-keto-prostaglandin F2alpha + H+ + NADH ⇌ NAD+ + prostaglandin F2alpha | cytosol | - | - | -
MAR01325 | NAD+ + prostaglandin F2alpha → H+ + NADH + prostaglandin H2 | cytosol | 1.1.1.188 | AKR1C3 | -
MAR01312 | prostaglandin H2 → prostaglandin E2 | cytosol | 5.3.99.3 | PTGES3 or PTGES2 or PTGES | 10922363
MAR01330 | prostaglandin H2 → prostaglandin D2 | cytosol | 5.3.99.2 | PTGDS or HPGDS | - Closed in the default model.
MAR01329 | H+ + NADPH + prostaglandin D2 ⇌ NADP+ + prostaglandin F2alpha | cytosol | 1.1.1.188 | AKR1C3 | -
MAR01326 | NADP+ + prostaglandin F2alpha → H+ + NADPH + prostaglandin H2 | cytosol | 1.1.1.188 | AKR1C3 | 12543809, 7948008
MAR01339 | 12(S)-HHT + H+ + malonic-dialdehyde ⇌ prostaglandin H2 | cytosol | 5.3.99.5 | TBXAS1 | 6812567, 6440597, 11097184, 6440597
MAR01327 | NADP+ + prostaglandin F2alpha → H+ + NADPH + prostaglandin E2 | cytosol | 1.1.1.184, 1.1.1.189 | DHRS4 or CBR1 or CBR3 or AKR1C3 | -
MAR01336 | 15-dehydro-prostaglandin D2 + H+ + NADPH ⇌ NADP+ + prostaglandin D2 | cytosol | - | - | -
MAR01338 | 15-deoxy-delta-12,14-PGD2 + H2O ⇌ prostaglandin D2 | cytosol | - | - | -
MAR01383 | 9-deoxy-delta12-PGD2 + H2O ⇌ 2 H+ + prostaglandin D2 | cytosol | - | - | 9755286
MAR01333 | H2O + prostaglandin J2 ⇌ prostaglandin D2 | endoplasmic reticulum | - | - | 9755286, 10200320, 10200320, 11786541, 8521498, 8521498, 11786541
MAR01334 | 15-deoxy-PGD2 + H2O → prostaglandin D2 | cytosol | - | - | 8521498, 11786541 Closed in the default model.
MAR01335 | delta-12-prostaglandin J2 + H2O → prostaglandin D2 | endoplasmic reticulum | - | - | 9755286 Closed in the default model.
MAR01337 | 13,14-dihydro-15-keto-PGD2 ⇌ 15-dehydro-prostaglandin D2 + 2 H+ | cytosol | - | - | -
MAR01344 | 15-oxo-prostaglandin E2-glyceryl ester + H+ + NADPH ⇌ NADP+ + prostaglandin-PGE2-glyceryl ester | cytosol | 1.1.1.141 | HPGD | -
MAR01345 | H2O + prostaglandin-PGB2-glyceryl ester ⇌ prostaglandin-PGE2-glyceryl ester | cytosol | - | - | 11447235
MAR01350 | 2-arachidonoylglycerol + O2 → 12-hydroperoxyeicosatetraenoate-glyceryl-ester | cytosol | 1.14.99.1 | PTGS2 or PTGS1 | 12244105
MAR01370 | GSH + prostaglandin A2 ⇌ S-(PGA2)-glutathione | cytosol | 2.5.1.18 | MGST1 or GSTO2 or GSTP1 or MGST2 or GSTT2 or GSTZ1 or GSTT2B or GSTM1 or GSTM5 or GSTM3 or MGST3 or PTGES or GSTO1 or HPGDS or GSTM4 or GSTA4 or GSTA3 or GSTA5 or GSTK1 or GSTM2 or GSTA1 or GSTA2 | 9755286
MAR01374 | 15-deoxy-delta-12,14-PGJ2 + H2O ⇌ delta-12-prostaglandin J2 | cytosol | - | - | -
MAR01373 | delta-12-prostaglandin J2 ⇌ prostaglandin J2 | cytosol | - | - | -
MAR01332 | H2O + prostaglandin J2 → prostaglandin D2 | cytosol | - | - | 9755286, 10200320, 10200320, 11786541, 8521498, 8521498, 11786541 Closed in the default model.
MAR01367 | GSH + prostaglandin J2 ⇌ S-(PGJ2)-glutathione | cytosol | 1.1.1.188, 2.5.1.18 | MGST1 or GSTO2 or GSTP1 or MGST2 or GSTT2 or GSTZ1 or GSTT2B or GSTM1 or GSTM5 or GSTM3 or MGST3 or PTGES or GSTO1 or HPGDS or GSTM4 or GSTA4 or GSTA3 or GSTA5 or AKR1C3 or GSTK1 or GSTM2 or GSTA1 or GSTA2 | 9755286, 9755286
MAR01379 | delta-12-prostaglandin J2 + GSH ⇌ S-(9-deoxy-delta9,12-PGD2)-glutathione | cytosol | 2.5.1.18 | MGST1 or GSTO2 or GSTP1 or MGST2 or GSTT2 or GSTZ1 or GSTT2B or GSTM1 or GSTM5 or GSTM3 or MGST3 or PTGES or GSTO1 or HPGDS or GSTM4 or GSTA4 or GSTA3 or GSTA5 or GSTK1 or GSTM2 or GSTA1 or GSTA2 | 9755286
MAR01382 | H+ + NADPH + S-(9-deoxy-delta9,12-PGD2)-glutathione ⇌ NADP+ + S-(11-OH-9-deoxy-delta9,12-PGD2)-glutathione | cytosol | 1.1.1.188 | AKR1C3 | 9755286
MAR01375 | 15-deoxy-prostaglandin J2 + H2O → prostaglandin J2 | cytosol | - | - | 10200320, 8521498, 11786541 Closed in the default model.
MAR01376 | 15-deoxy-prostaglandin J2 + H2O → delta-12-prostaglandin J2 | cytosol | - | - | 11786541, 8521498, 11786541, 8521498 Closed in the default model.
MAR01384 | 9-deoxy-delta12-PGD2 + GSH ⇌ S-(9-deoxy-delta12-PGD2)-glutathione | cytosol | 2.5.1.18 | MGST1 or GSTO2 or GSTP1 or MGST2 or GSTT2 or GSTZ1 or GSTT2B or GSTM1 or GSTM5 or GSTM3 or MGST3 or PTGES or GSTO1 or HPGDS or GSTM4 or GSTA4 or GSTA3 or GSTA5 or GSTK1 or GSTM2 or GSTA1 or GSTA2 | 9755286
MAR01387 | H+ + NADPH + S-(9-deoxy-delta12-PGD2)-glutathione ⇌ NADP+ + S-(11-hydroxy-9-deoxy-delta12-PGD2)-glutathione | cytosol | 1.1.1.188 | AKR1C3 | 9755286
MAR01388 | dihomo-gamma-linolenate + O2 → 15-HpETrE | cytosol | 1.13.11.33 | ALOX15 or ALOX15B | - Closed in the default model.
MAR01389 | 15(S)-HETrE + H2O → 15-HpETrE + 2 H+ | cytosol | - | - | 10617998, 1329675 Closed in the default model.
MAR01390 | dihomo-gamma-linolenate + 2 O2 → prostaglandin G1 | cytosol | 1.14.99.1 | PTGS2 or PTGS1 | 9115911, 9732298
MAR01391 | dihomo-gamma-linolenate + 2 O2 → prostaglandin G1 | endoplasmic reticulum | 1.14.99.1 | PTGS2 or PTGS1 | 9115911, 9732298
MAR01393 | 2 H+ + prostaglandin G1 ⇌ H2O + prostaglandin H1 | endoplasmic reticulum | 1.14.99.1 | PTGS2 or PTGS1 | -
MAR01395 | H2O + prostaglandin A1 → prostaglandin E1 | cytosol | 4.2.1.- | RPP14 or SCARF2 | 234423 Closed in the default model.
MAR01394 | prostaglandin E1 ⇌ prostaglandin H1 | cytosol | 5.3.99.3 | PTGES3 or PTGES2 or PTGES | 9732298, 9115911
MAR01398 | GSH + prostaglandin A1 ⇌ S-(PGA1)-glutathione | cytosol | 2.5.1.18 | MGST1 or GSTO2 or GSTP1 or MGST2 or GSTT2 or GSTZ1 or GSTT2B or GSTM1 or GSTM5 or GSTM3 or MGST3 or PTGES or GSTO1 or HPGDS or GSTM4 or GSTA4 or GSTA3 or GSTA5 or GSTK1 or GSTM2 or GSTA1 or GSTA2 | 9755286
MAR01401 | prostaglandin A1 → prostaglandin C1 | cytosol | 5.3.3.9 | - | 234423 Closed in the default model.
MAR01402 | prostaglandin B1 → prostaglandin C1 | cytosol | 5.3.3.9 | - | 234423 Closed in the default model.

Genes: PTGS2, PTGS1, PTGIS, PTGES3, PTGES2, PTGES, TBXAS1, RPP14, SCARF2, AKR1C3, DHRS4, CBR1, CBR3, PTGDS, HPGDS, HPGD, FAAH, MGST1, GSTO2, GSTP1, MGST2, GSTT2, GSTZ1, GSTT2B, GSTM1, GSTM5, GSTM3, MGST3, GSTO1, GSTM4, GSTA4, GSTA3, GSTA5, GSTK1, GSTM2, GSTA1, GSTA2, ALOX15, ALOX15B

Subsystem: Prostaglandin biosynthesis